One subsystem of bin40.mdl (vicru93/Community-scale-metabolic-modelling-in-AD), a genome-scale metabolic model of an organism or community that the file does not name: 4 reactions.
The model file names no subsystems; reactions are grouped by the subsystem or pathway that their identifiers have in BiGG, VMH, KEGG or MetaCyc, so a group may be only a fragment of its pathway.

1. 1,4-dihydroxy-2-naphthoate octaprenyltransferase, EC 2.5.1.74
   1-4-Dihydroxy-2-naphthoate + Farnesylfarnesylgeraniol => 2-Demethylmenaquinol 8 + CO2 + PPi  (cytosol)

2. S-adenosylmethione:2-demthylmenaquinole methyltransferase (menaquinone 8), EC 2.1.1.163
   S-Adenosyl-L-methionine + 2-Demethylmenaquinol 8 => S-Adenosyl-homocysteine + H+ + Menaquinol 8  (cytosol)

3. 5-demethylubiquinone-8 methyltransferase, EC 2.1.1.64
   2-Octaprenyl-3-methyl-5-hydroxy-6-methoxy-1,4-benzoquinol + S-Adenosyl-L-methionine => S-Adenosyl-homocysteine + Ubiquinol-8 + H+  (cytosol)

4. 2-Octaprenyl-6-methoxy-benzoquinol methylase, EC 2.1.1.201
   S-Adenosyl-L-methionine + 2-Octaprenyl-6-methoxy-1,4-benzoquinol => S-Adenosyl-homocysteine + H+ + 2-Octaprenyl3-methyl-6-methoxy- 1,4-benzoquinol  (cytosol)

Subsystem: superpathway of chorismate metabolism